reduced_model_S20 (LewisLabUCSD/iCHO3K): STEROID METABOLISM
Organism: an organism or community that the file does not name
22 reactions and 26 genes.

reaction | equation | compartment | EC | gene rule | PMID
HMR_1644: 3Alpha, 7Alpha, 12Alpha-Trihydroxy-5Beta-Cholest-24-Enoyl Coenzyme A Hydratase | h2o + 3alpha,7alpha,12alpha-trihydroxy-5beta-cholest-24-enoyl coenzyme a → (24r,25r)-3alpha,7alpha,12alpha,24-tetrahydroxy-5beta-cholestan-26-oyl coenzyme a | mitochondrion | - | Hsd17b4 | -
HMR_1651: 3-Hydroxyacyl Coenzyme A Dehydrogenase | NAD+ + (24r,25r)-3alpha,7alpha,12alpha,24-tetrahydroxy-5beta-cholestan-26-oyl coenzyme a ⇌ H+ + NADH + 3a,7a,12a-trihydroxy-5b-24-oxocholestanoyl coenzyme a | mitochondrion | - | Hsd17b10 or Hadha or Hadh | -
HMR_1979: 3Beta-Hydroxy-Delta5-Steroid Dehydrogenase | NAD+ + pregnenolone → H+ + NADH + pregn-5-ene-3,20-dione | cytosol | - | LOC100770922 | -
HMR_1980: Steroid Delta-Isomerase | pregn-5-ene-3,20-dione → prgstrn c | cytosol | - | LOC100767530 | -
HMR_2007: Steroid 21-Monooxygenase | H+ + o2 + NADPH + prgstrn c → h2o + NADP+ + 11-deoxycorticosterone | cytosol | - | LOC100767691 | -
HSD17B1: testicular 17-beta-hydroxysteroid dehydrogenase | H+ + NADPH + estrone cytosol ⇌ NADP+ + estradiol c | cytosol | 1.1.1.51, 1.1.1.62 | Hsd17b1 or Hsd17b8 | -
GapFill-R03089 | H+ + o2 + NADPH + estradiol c ⇌ h2o + NADP+ + estriol c | cytosol | - | LOC100751269 | -
HSD17B2r: 17-beta-hydroxysteroid dehydrogenase | H+ + NADH + androst-4-ene-3,17-dione → NAD+ + tststerone c | endoplasmic reticulum | 1.1.1.51 | Hsd17b2 or Hsd17b12 | -
P45019A2r: aromatase | 2 o2 + NADPH + tststerone c → 2 h2o + NADP+ + formate + estradiol c | endoplasmic reticulum | - | LOC100769024 | -
UGT1A6r: UDP-glucuronosyltransferase 1-10 precursor, microsomal | udp-d-glucuronate + estradiol c → udp c9h11n2o12p2 + 17beta-estradiol 3-glucosiduronic acid | endoplasmic reticulum | 2.4.1.17 | LOC100755423 or LOC100762963 | -
P45011A1m: Cytochrome P450 11A1, mitochondrial [Precursor] | H+ + 2 o2 + NADPH + chsterol c → 2 h2o + NADP+ + 4-methylpentanal + pregnenolone | mitochondrion | - | LOC100752606 and Fdxr and Fdx1 | -
P45011B11m: Steroid 11-beta-hydroxylase | H+ + o2 + NADPH + 11-deoxycorticosterone → h2o + NADP+ + corticosterone | mitochondrion | - | (LOC100768882 or LOC107977023 or LOC100771648) and Fdxr | -
HMR_2010: Corticosterone 18-Monooxygenase | H+ + o2 + NADPH + corticosterone → h2o + NADP+ + 18-hydroxycorticosterone | mitochondrion | - | LOC100768882 or Fdxr or LOC107977023 or LOC100771648 | -
HMR_2011: Corticosterone 18-Monooxygenase | H+ + o2 + NADPH + 18-hydroxycorticosterone → 2 h2o + NADP+ + aldstrn c | mitochondrion | - | LOC100768882 or Fdxr or LOC107977023 or LOC100771648 | -
P45011B21m: Steroid 11-beta-hydroxylase | H+ + 2 o2 + NADPH + 11-deoxycorticosterone → 2 h2o + NADP+ + aldstrn c | mitochondrion | - | LOC100768882 or Fdxr or LOC107977023 or LOC100771648 | -
P45019A1r: aromatase | 2 o2 + NADPH + androst-4-ene-3,17-dione → 2 h2o + NADP+ + formate + estrone cytosol | endoplasmic reticulum | - | LOC100769024 | -
HMR_2041: 17Beta-Estradiol 17-Dehydrogenase | H+ [cytosol] + NADPH [endoplasmic reticulum] + estrone cytosol [endoplasmic reticulum] → NADP+ [endoplasmic reticulum] + estradiol c [endoplasmic reticulum] | several | - | LOC100762147 or Hsd17b2 or Hsd17b1 or Hsd17b7 or Hsd17b12 or Hsd17b11 or Hsd17b8 | -
HSD17B8r: 17-beta-hydroxysteroid dehydrogenase | H+ + NADH + estrone cytosol → NAD+ + estradiol c | endoplasmic reticulum | 1.1.1.51, 1.1.1.62 | Hsd17b2 or Hsd17b12 or Hsd17b3 | -
RE1096C: RE1096 | o2 + NADPH + 17alpha-hydroxyprogesterone → h2o + acetate + NADP+ + androst-4-ene-3,17-dione | cytosol | - | - | -
RE2766C: RE2766 | H+ + NADPH + androst-4-ene-3,17-dione ⇌ NADP+ + tststerone c | cytosol | 1.1.1.64 | Hsd17b10 or Hsd17b3 | -
RE1134C: RE1134 | o2 + NADPH + 17alpha-hydroxypregnenolone → h2o + acetate + NADP+ + dehydroepiandrosterone | cytosol | - | LOC100758683 | -
UGT1A2r: UDP-glucuronosyltransferase 1-10 precursor, microsomal | 2 udp-d-glucuronate + bilirubin cytosol → 2 udp c9h11n2o12p2 + bilirubin beta-diglucuronide | endoplasmic reticulum | 2.4.1.95 | LOC100755423 | -

Genes: LOC100751269, Hsd17b4, Hsd17b10, Hadha, Hadh, LOC100770922, LOC100767530, LOC100767691, LOC100768882, Fdxr, LOC107977023, LOC100771648, LOC100762147, Hsd17b2, Hsd17b1, Hsd17b7, Hsd17b12, Hsd17b11, Hsd17b8, Hsd17b3, LOC100752606, Fdx1, LOC100769024, LOC100758683, LOC100755423, LOC100762963